Pathway: 2-Oxocarboxylic acid metabolism - Candidatus Paraluminiphilus aquimaris
KEGG pathway paqm01210
Organism: Candidatus Paraluminiphilus aquimaris (Prokaryotes > Bacteria > other Gammaproteobacteria > Paraluminiphilus)
The steps and any description are KEGG's general ones. This genome's genes are matched to them by orthology.
Class: Pathway map

2-Oxocarboxylic acids, also called 2-oxo acids and alpha-keto acids, are the most elementary set of metabolites that includes pyruvate (2-oxopropanoate), 2-oxobutanoate, oxaloacetate (2-oxosuccinate) and 2-oxoglutarate. This diagram illustrates the architecture of chain extension and modification reaction modules for 2-oxocarboxylic acids. The chain extension module RM001 is a tricarboxylic pathway where acetyl-CoA derived carbon is used to extend the chain length by one. The chain modification modules RM002 (including RM032) and RM033, together with a reductive amination step (RC00006 or RC00036), generate basic and branched-chain amino acids, respectively. The modification module RM030 is used in the biosynthesis of glucosinolates, a class of plant secondary metabolites, for conversion to oxime followed by addition of thio-glucose moiety. Furthermore, the chain extension from 2-oxoadipate to 2-oxosuberate is followed by coenzyme B biosynthesis in methonogenic archaea.

## Valine/isoleucine biosynthesis, pyruvate => valine / 2-oxobutanoate => isoleucine (module M00019, complete in this genome)
(1) Pyruvate => (S)-2-Acetolactate. (S)-2-Acetolactate + CO2 <=> 2 Pyruvate (R00226, EC 2.2.1.6). Catalysed by acetolactate synthase I/II/III large subunit: E0F26_05750, E0F26_07010; acetolactate synthase I/III small subunit: ilvN (E0F26_05755).
(2) (S)-2-Acetolactate <=> 3-Hydroxy-3-methyl-2-oxobutanoic acid (R05071, EC 1.1.1.86). Catalysed by ketol-acid reductoisomerase: ilvC (E0F26_05820).
(3) 3-Hydroxy-3-methyl-2-oxobutanoic acid => (R)-2,3-Dihydroxy-3-methylbutanoate. (R)-2,3-Dihydroxy-3-methylbutanoate + NADP+ <=> 3-Hydroxy-3-methyl-2-oxobutanoic acid + NADPH + H+ (R04440, EC 1.1.1.86). Catalysed by ketol-acid reductoisomerase: ilvC.
* Alternative to steps 2-3: (S)-2-Acetolactate => (R)-2,3-Dihydroxy-3-methylbutanoate. (R)-2,3-Dihydroxy-3-methylbutanoate + NADP+ <=> (S)-2-Acetolactate + NADPH + H+ (R04439, EC 1.1.1.86). Catalysed by ketol-acid reductoisomerase: ilvC.
(4) (R)-2,3-Dihydroxy-3-methylbutanoate => 3-Methyl-2-oxobutanoic acid. (R)-2,3-Dihydroxy-3-methylbutanoate <=> 3-Methyl-2-oxobutanoic acid + H2O (R04441, EC 4.2.1.9). Catalysed by dihydroxy-acid dehydratase: E0F26_02935.
(5) 3-Methyl-2-oxobutanoic acid <=> L-Valine. L-Valine + 2-Oxoglutarate <=> 3-Methyl-2-oxobutanoic acid + L-Glutamate (R01214, EC 2.6.1.42). Catalysed by branched-chain amino acid aminotransferase: E0F26_01905, E0F26_02955.
(6) New starting compound: 2-Oxobutanoate => (S)-2-Aceto-2-hydroxybutanoate. Pyruvate + 2-Oxobutanoate <=> (S)-2-Aceto-2-hydroxybutanoate + CO2 (R08648, EC 2.2.1.6). Catalysed by acetolactate synthase I/II/III large subunit: E0F26_05750, E0F26_07010; acetolactate synthase I/III small subunit: ilvN.
(7) (S)-2-Aceto-2-hydroxybutanoate <=> (R)-3-Hydroxy-3-methyl-2-oxopentanoate (R05069, EC 1.1.1.86). Catalysed by ketol-acid reductoisomerase: ilvC.
(8) (R)-3-Hydroxy-3-methyl-2-oxopentanoate => (R)-2,3-Dihydroxy-3-methylpentanoate. (R)-2,3-Dihydroxy-3-methylpentanoate + NADP+ <=> (R)-3-Hydroxy-3-methyl-2-oxopentanoate + NADPH + H+ (R05068, EC 1.1.1.86). Catalysed by ketol-acid reductoisomerase: ilvC.
(9) (R)-2,3-Dihydroxy-3-methylpentanoate => (S)-3-Methyl-2-oxopentanoic acid. (R)-2,3-Dihydroxy-3-methylpentanoate <=> (S)-3-Methyl-2-oxopentanoic acid + H2O (R05070, EC 4.2.1.9). Catalysed by dihydroxy-acid dehydratase: E0F26_02935.
(10) (S)-3-Methyl-2-oxopentanoic acid <=> L-Isoleucine. L-Isoleucine + 2-Oxoglutarate <=> (S)-3-Methyl-2-oxopentanoic acid + L-Glutamate (R02199, EC 2.6.1.42). Catalysed by branched-chain amino acid aminotransferase: E0F26_01905, E0F26_02955.

## Citrate cycle, first carbon oxidation, oxaloacetate => 2-oxoglutarate (module M00010, complete in this genome)
(1) Oxaloacetate + Acetyl-CoA => Citrate. Citrate + CoA <=> Acetyl-CoA + H2O + Oxaloacetate (R00351, EC 2.3.3.1). Catalysed by citrate synthase: gltA (E0F26_09745).
(2) Citrate => Isocitrate. Citrate <=> cis-Aconitate + H2O (R01325, EC 4.2.1.3). Catalysed by aconitate hydratase 2 / 2-methylisocitrate dehydratase: acnB (E0F26_08390). Then: Isocitrate <=> cis-Aconitate + H2O (R01900, EC 4.2.1.3). Catalysed by aconitate hydratase 2 / 2-methylisocitrate dehydratase: acnB. Alternatively: Citrate <=> Isocitrate (R01324, EC 4.2.1.3). Catalysed by aconitate hydratase 2 / 2-methylisocitrate dehydratase: acnB.
(3) Isocitrate => 2-Oxoglutarate. Isocitrate + NADP+ <=> Oxalosuccinate + NADPH + H+ (R01899, EC 1.1.1.42). Catalysed by isocitrate dehydrogenase: E0F26_01595, E0F26_08870. Then: Oxalosuccinate <=> 2-Oxoglutarate + CO2 (R00268, EC 1.1.1.42). Catalysed by isocitrate dehydrogenase: E0F26_01595, E0F26_08870. Alternatively: Isocitrate + NADP+ <=> 2-Oxoglutarate + CO2 + NADPH + H+ (R00267, EC 1.1.1.42). Catalysed by isocitrate dehydrogenase: E0F26_01595, E0F26_08870.

## Ornithine biosynthesis, glutamate => ornithine (module M00028, complete in this genome)
(1) L-Glutamate => N-Acetyl-L-glutamate. Acetyl-CoA + L-Glutamate <=> CoA + N-Acetyl-L-glutamate (R00259, EC 2.3.1.1). Catalysed by glutamate N-acetyltransferase / amino-acid N-acetyltransferase: argJ (E0F26_11975); amino-acid N-acetyltransferase: E0F26_02940.
(2) N-Acetyl-L-glutamate => N-Acetyl-L-glutamate 5-phosphate. ATP + N-Acetyl-L-glutamate <=> ADP + N-Acetyl-L-glutamate 5-phosphate (R02649, EC 2.7.2.8). Catalysed by acetylglutamate kinase: argB (E0F26_02485).
(3) N-Acetyl-L-glutamate 5-phosphate => N-Acetyl-L-glutamate 5-semialdehyde. N-Acetyl-L-glutamate 5-semialdehyde + Orthophosphate + NADP+ <=> N-Acetyl-L-glutamate 5-phosphate + NADPH + H+ (R03443, EC 1.2.1.38). Catalysed by N-acetyl-gamma-glutamyl-phosphate reductase: E0F26_04155.
(4) N-Acetyl-L-glutamate 5-semialdehyde => N-Acetylornithine. N-Acetylornithine + 2-Oxoglutarate <=> N-Acetyl-L-glutamate 5-semialdehyde + L-Glutamate (R02283, EC 2.6.1.11). Catalysed by acetylornithine/N-succinyldiaminopimelate aminotransferase: E0F26_00710.
(5) N-Acetylornithine => L-Ornithine. N-Acetylornithine + H2O <=> Acetate + L-Ornithine (R00669, EC 3.5.1.16). Catalysed by acetylornithine deacetylase: E0F26_10525. Alternatively: N-Acetylornithine + L-Glutamate <=> L-Ornithine + N-Acetyl-L-glutamate (R02282, EC 2.3.1.35). Catalysed by glutamate N-acetyltransferase / amino-acid N-acetyltransferase: argJ.

## Leucine biosynthesis, 2-oxoisovalerate => 2-oxoisocaproate (module M00432, complete in this genome)
(1) 3-Methyl-2-oxobutanoic acid + Acetyl-CoA => alpha-Isopropylmalate. alpha-Isopropylmalate + CoA <=> Acetyl-CoA + 3-Methyl-2-oxobutanoic acid + H2O (R01213, EC 2.3.3.13). Catalysed by 2-isopropylmalate synthase: leuA (E0F26_02920).
(2) alpha-Isopropylmalate => (2R,3S)-3-Isopropylmalate. alpha-Isopropylmalate <=> 2-Isopropylmaleate + H2O (R03968, EC 4.2.1.33). Catalysed by 3-isopropylmalate/(R)-2-methylmalate dehydratase large subunit: leuC (E0F26_08315); 3-isopropylmalate/(R)-2-methylmalate dehydratase small subunit: leuD (E0F26_08320). Then: (2R,3S)-3-Isopropylmalate <=> 2-Isopropylmaleate + H2O (R04001, EC 4.2.1.33). Catalysed by 3-isopropylmalate/(R)-2-methylmalate dehydratase large subunit: leuC; 3-isopropylmalate/(R)-2-methylmalate dehydratase small subunit: leuD.
(3) (2R,3S)-3-Isopropylmalate => 4-Methyl-2-oxopentanoate. (2R,3S)-3-Isopropylmalate + NAD+ <=> (2S)-2-Isopropyl-3-oxosuccinate + NADH + H+ (R04426, EC 1.1.1.85). Catalysed by 3-isopropylmalate dehydrogenase: leuB (E0F26_08325). Then: 4-Methyl-2-oxopentanoate + CO2 <=> (2S)-2-Isopropyl-3-oxosuccinate (R01652). Non-enzymatic.

## Isoleucine biosynthesis, pyruvate => 2-oxobutanoate (module M00535, partly present)
(1) Pyruvate => (R)-2-Methylmalate. Reaction R07399. No gene is listed for this step.
(2) (R)-2-Methylmalate => 2-Methylmaleate. (R)-2-Methylmalate <=> 2-Methylmaleate + H2O (R03896, EC 4.2.1.35). Catalysed by 3-isopropylmalate/(R)-2-methylmalate dehydratase large subunit: leuC; 3-isopropylmalate/(R)-2-methylmalate dehydratase small subunit: leuD.
(3) 2-Methylmaleate => D-erythro-3-Methylmalate. 2-Methylmaleate + H2O <=> D-erythro-3-Methylmalate (R03898, EC 4.2.1.35). Catalysed by 3-isopropylmalate/(R)-2-methylmalate dehydratase large subunit: leuC; 3-isopropylmalate/(R)-2-methylmalate dehydratase small subunit: leuD.
(4) D-erythro-3-Methylmalate => 2-Oxobutanoate. 2-Oxobutanoate + CO2 + NADH + H+ <=> D-erythro-3-Methylmalate + NAD+ (R00994, EC 1.1.1.85). Catalysed by 3-isopropylmalate dehydrogenase: leuB.

## Further reactions
* L-Aspartate => 4-Phospho-L-aspartate. ATP + L-Aspartate <=> ADP + 4-Phospho-L-aspartate (R00480, EC 2.7.2.4). Catalysed by aspartate kinase: E0F26_11560.
* 4-Phospho-L-aspartate => L-Aspartate 4-semialdehyde. L-Aspartate 4-semialdehyde + Orthophosphate + NADP+ <=> 4-Phospho-L-aspartate + NADPH + H+ (R02291, EC 1.2.1.11). Catalysed by aspartate-semialdehyde dehydrogenase: E0F26_08330.
* 2-Oxoglutarate => Succinyl-CoA. 2-Oxoglutarate + CoA + NAD+ <=> Succinyl-CoA + CO2 + NADH + H+ (R08549, EC 1.2.1.105). Catalysed by 2-oxoglutarate dehydrogenase E1 component: E0F26_09720; dihydrolipoyl dehydrogenase: lpdA (E0F26_09710); 2-oxoglutarate dehydrogenase E2 component (dihydrolipoamide succinyltransferase): odhB (E0F26_09715).
* 2-Oxoadipate => Glutaryl-CoA. 2-Oxoadipate + CoA + NAD+ <=> Glutaryl-CoA + CO2 + NADH + H+ (R01933, EC 1.2.1.-). Catalysed by dihydrolipoyl dehydrogenase: lpdA; 2-oxoglutarate dehydrogenase E2 component (dihydrolipoamide succinyltransferase): odhB.
* Pyruvate => Acetyl-CoA. Pyruvate + CoA + NAD+ <=> Acetyl-CoA + CO2 + NADH + H+ (R00209, EC 1.2.1.104). Catalysed by pyruvate dehydrogenase E1 component: aceE (E0F26_05525); dihydrolipoyl dehydrogenase: lpdA; pyruvate dehydrogenase E2 component (dihydrolipoyllysine-residue acetyltransferase): aceF (E0F26_05530).
* 3-Methyl-2-oxobutanoic acid => 2-Methylpropanoyl-CoA. 3-Methyl-2-oxobutanoic acid + CoA + NAD+ <=> 2-Methylpropanoyl-CoA + CO2 + NADH + H+ (R01210, EC 1.2.1.25). Catalysed by dihydrolipoyl dehydrogenase: lpdA.
* 2-Oxobutanoate <=> (S)-2-Aminobutanoate. (S)-2-Aminobutanoate + 2-Oxoglutarate <=> 2-Oxobutanoate + L-Glutamate (R10991, EC 2.6.1.42). Catalysed by branched-chain amino acid aminotransferase: E0F26_01905, E0F26_02955.
* (S)-3-Methyl-2-oxopentanoic acid => (S)-2-Methylbutanoyl-CoA. (S)-3-Methyl-2-oxopentanoic acid + CoA + NAD+ <=> (S)-2-Methylbutanoyl-CoA + CO2 + NADH + H+ (R03171, EC 1.2.1.25). Catalysed by dihydrolipoyl dehydrogenase: lpdA.
* alpha-Isopropylmalate => (2R,3S)-3-Isopropylmalate. (2R,3S)-3-Isopropylmalate <=> alpha-Isopropylmalate (R10170, EC 4.2.1.33). Catalysed by 3-isopropylmalate/(R)-2-methylmalate dehydratase large subunit: leuC; 3-isopropylmalate/(R)-2-methylmalate dehydratase small subunit: leuD.
* (2R,3S)-3-Isopropylmalate => 4-Methyl-2-oxopentanoate. (2R,3S)-3-Isopropylmalate + NAD+ <=> 4-Methyl-2-oxopentanoate + CO2 + NADH + H+ (R10052, EC 1.1.1.85). Catalysed by 3-isopropylmalate dehydrogenase: leuB.
* 4-Methyl-2-oxopentanoate <=> L-Leucine. L-Leucine + 2-Oxoglutarate <=> 4-Methyl-2-oxopentanoate + L-Glutamate (R01090, EC 2.6.1.42). Catalysed by branched-chain amino acid aminotransferase: E0F26_01905, E0F26_02955.
* 4-Methyl-2-oxopentanoate => 3-Methylbutanoyl-CoA. 4-Methyl-2-oxopentanoate + CoA + NAD+ <=> 3-Methylbutanoyl-CoA + CO2 + NADH + H+ (R01651, EC 1.2.1.25). Catalysed by dihydrolipoyl dehydrogenase: lpdA.
* L-Alanine <=> Pyruvate. L-Alanine + Glyoxylate <=> Pyruvate + Glycine (R00369, EC 2.6.1.44). Catalysed by alanine-glyoxylate transaminase / serine-glyoxylate transaminase / serine-pyruvate transaminase: E0F26_03855.
* 2-(2'-Methylthio)ethylmalic acid <=> 3-(2'-Methylthio)ethylmalic acid (R08620, EC 4.2.1.170). Catalysed by 3-isopropylmalate/(R)-2-methylmalate dehydratase large subunit: leuC.
* Links 2-Oxo-5-methylthiopentanoic acid and Homomethionine. 2-Oxo-5-methylthiopentanoic acid + L-Amino acid <=> Homomethionine + 2-Oxo acid (R08622, EC 2.6.1.-). Catalysed by branched-chain amino acid aminotransferase: E0F26_01905, E0F26_02955.
* 2-(3'-Methylthio)propylmalic acid <=> 3-(3'-Methylthio)propylmalic acid (R08624, EC 4.2.1.170). Catalysed by 3-isopropylmalate/(R)-2-methylmalate dehydratase large subunit: leuC.
* Links 2-Oxo-6-methylthiohexanoic acid and Dihomomethionine. 2-Oxo-6-methylthiohexanoic acid + L-Amino acid <=> Dihomomethionine + 2-Oxo acid (R08626, EC 2.6.1.-). Catalysed by branched-chain amino acid aminotransferase: E0F26_01905, E0F26_02955.
* 2-(4'-Methylthio)butylmalic acid <=> 3-(4'-Methylthio)butylmalic acid (R08628, EC 4.2.1.170). Catalysed by 3-isopropylmalate/(R)-2-methylmalate dehydratase large subunit: leuC.
* 2-(5'-Methylthio)pentylmalic acid <=> 3-(5'-Methylthio)pentylmalic acid (R08634, EC 4.2.1.170). Catalysed by 3-isopropylmalate/(R)-2-methylmalate dehydratase large subunit: leuC.
* 2-(6'-Methylthio)hexylmalic acid <=> 3-(6'-Methylthio)hexylmalic acid (R08641, EC 4.2.1.170). Catalysed by 3-isopropylmalate/(R)-2-methylmalate dehydratase large subunit: leuC.
* 2-(7'-Methylthio)heptylmalic acid <=> 3-(7'-Methylthio)heptylmalic acid (R08645, EC 4.2.1.170). Catalysed by 3-isopropylmalate/(R)-2-methylmalate dehydratase large subunit: leuC.

## Modules complete in this genome
* Valine/isoleucine biosynthesis, pyruvate => valine / 2-oxobutanoate => isoleucine (M00019)
* Ornithine biosynthesis, glutamate => ornithine (M00028)
* Citrate cycle, first carbon oxidation, oxaloacetate => 2-oxoglutarate (M00010)
* Citrate cycle, second carbon oxidation, 2-oxoglutarate => oxaloacetate (M00011)
* Leucine biosynthesis, 2-oxoisovalerate => 2-oxoisocaproate (M00432)
* Pyruvate oxidation, pyruvate => acetyl-CoA (M00307)

## Related pathways
* Citrate cycle (TCA cycle); Arginine biosynthesis; Alanine, aspartate and glutamate metabolism; Glycine, serine and threonine metabolism; Cysteine and methionine metabolism; Valine, leucine and isoleucine biosynthesis; Lysine biosynthesis; Lysine degradation; Pyruvate metabolism; Propanoate metabolism; Methane metabolism
